One subsystem of Path2Models BMID000000141669, a genome-scale metabolic model of Geobacillus thermoglucosidasius (strain C56-YS93): 12 reactions and 17 genes.
The model assigns no subsystems; reactions are grouped by the KEGG pathway of their KEGG reaction, so a group may be only a fragment of its pathway. Arrows are two-way because the pipeline did not curate directions.

reaction | equation | compartment | EC | gene rule | PMID
ATP:FMN adenylyltransferase | H(+) + ATP + flavin mononucleotide ⇌ diphosphate(3-) + FAD | intracellular | 2.7.7.2 | Geoth_2653 or MetaCyc_GHH3_1719_MONOMER | -
GTP 7,8-8,9-dihydrolase (diphosphate-forming) | 3 H2O + GTP ⇌ 2 H(+) + diphosphate(3-) + formate + 2,5-diamino-4-hydroxy-6-(5-phosphonatoribosylamino)pyrimidine(3-) | intracellular | 3.5.4.25 | Geoth_1372 or MetaCyc_GHH3_1409_MONOMER | -
2,5-Diamino-6-hydroxy-4-(5-phosphoribosylamino)-pyrimidine 2-aminohydrolase | H(+) + H2O + 2,5-diamino-4-hydroxy-6-(5-phosphonatoribosylamino)pyrimidine(3-) ⇌ NH4(+) + 5-amino-6-(5-phospho-D-ribosylamino)uracil | intracellular | 3.5.4.26 | Geoth_1370 or MetaCyc_GHH3_1407_MONOMER | -
5-amino-6-(5-phosphoribitylamino)uracil:NADP+ 1'-oxidoreductase | H(+) + 5-amino-6-(5-phospho-D-ribosylamino)uracil + NADPH ⇌ 5-amino-6-(5-phospho-D-ribitylamino)uracil + NADP(+) | intracellular | 1.1.1.193 | Geoth_1370 or MetaCyc_GHH3_1407_MONOMER | -
R07280 | 5-amino-6-(D-ribitylamino)uracil + phosphate ⇌ 5-amino-6-(5-phospho-D-ribitylamino)uracil + H2O | intracellular | 3.1.3.- | - | -
FMNH2:NADP+ oxidoreductase | 2 H(+) + flavin mononucleotide + NADPH ⇌ FMNH2 + NADP(+) | intracellular | 1.5.1.-, 1.5.1.29, 1.5.1.38, 1.5.1.39 | Geoth_0262 or Geoth_0956 or Geoth_2597 or MetaCyc_GHH3_281_MONOMER or MetaCyc_GHH3_991_MONOMER or MetaCyc_GHH3_2645_MONOMER | -
FMNH2:NAD+ oxidoreductase | 2 H(+) + NADH(2-) + flavin mononucleotide ⇌ FMNH2 + NAD(+) | intracellular | 1.5.1.-, 1.5.1.29, 1.5.1.39, 1.5.1.41, 1.5.1.42 | Geoth_0262 or Geoth_0956 or Geoth_2597 | -
D-ribulose 5-phosphate formate-lyase (L-3,4-dihydroxybutan-2-one 4-phosphate-forming) | H(+) + 1-deoxy-L-glycero-tetrulose 4-phosphate + formate ⇌ D-ribulose 5-phosphate(2-) | intracellular | 4.1.99.12 | Geoth_1372 or MetaCyc_GHH3_1409_MONOMER | -
ATP:riboflavin 5'-phosphotransferase | H(+) + flavin mononucleotide + ADP ⇌ riboflavin + ATP | intracellular | 2.7.1.26 | Geoth_2653 or MetaCyc_GHH3_2701_MONOMER | -
6,7-Dimethyl-8-(1-D-ribityl)lumazine:6,7-dimethyl-8-(1-D-ribityl)lumazine 2,3-butanediyltransferase | H(+) + riboflavin + 5-amino-6-(D-ribitylamino)uracil ⇌ H(+) + 2 6,7-dimethyl-8-(1-D-ribityl)lumazine | intracellular | 2.5.1.9 | Geoth_1371 or MetaCyc_GHH3_1408_MONOMER | -
5-amino-6-(D-ribitylamino)uracil butanedionetransferase | H(+) + 6,7-dimethyl-8-(1-D-ribityl)lumazine + 2 H2O + phosphate ⇌ H(+) + 1-deoxy-L-glycero-tetrulose 4-phosphate + 5-amino-6-(D-ribitylamino)uracil | intracellular | 2.5.1.78, 2.5.1.9 | Geoth_1373 or MetaCyc_GHH3_1410_MONOMER | -
CTP:riboflavin 5'-phosphotransferase | H(+) + CDP + flavin mononucleotide ⇌ riboflavin + CTP(3-) | intracellular | 2.7.1.161 | Geoth_2653 | -

Subsystem: Riboflavin metabolism